MGYG000315127.gff (ParkinsonLab/ChickenGIT_modeling): UTP and CTP dephosphorylation I
Organism: an organism or community that the file does not name
3 reactions and 3 genes.

1. ATP phosphohydrolase (protein-secreting) (rxn00062_c0), EC 7.6.2.2, 3.6.3.44
   H2O + ATP -> Phosphate + H+ + ADP  (cytosol)
   Genes: MGYG000315127_9_17755_19179 or MGYG000315127_9_20036_21529
   KEGG R00086; MetaNetX MNXR96131

2. UTP:ammonia ligase(ADP-forming) (rxn00410_c0), EC 6.3.4.2
   ATP + NH3 + UTP -> Phosphate + 2 H+ + ADP + CTP  (cytosol)
   Genes: MGYG000315127_17_2367_3959
   KEGG R00571; MetaNetX MNXR96944

3. UTP:L-glutamine amido-ligase (ADP-forming) (rxn00412_c0), EC 6.3.4.2
   H2O + ATP + L-Glutamine + UTP -> Phosphate + 2 H+ + ADP + L-Glutamate + CTP  (cytosol)
   Genes: MGYG000315127_17_2367_3959
   KEGG R00573; MetaNetX MNXR96945

Genes: MGYG000315127_9_17755_19179, MGYG000315127_9_20036_21529, MGYG000315127_17_2367_3959